One subsystem of SRR9220337.asm1 (Gibbons-Lab/2021_microbiome_course_data), a genome-scale metabolic model of an organism or community that the file does not name: 5 reactions and 5 genes.
The model file names no subsystems; reactions are grouped by the subsystem or pathway that their identifiers have in BiGG, VMH, KEGG or MetaCyc, so a group may be only a fragment of its pathway.

reaction | equation | compartment | EC | gene rule | PMID
Adenosine 5'-phosphosulfate reductase; | Adenosine 5'-phosphosulfate + Reduced thioredoxin → AMP + 2 H+ + Sulfite + Oxidized thioredoxin | cytosol | 1.8.4.10 | k141_232_6 or k141_578_120 or k141_647_69 | -
Adenosine 5  phosphosulfate reductase | Adenosine 5'-phosphosulfate + Glutaredoxin (reduced) → AMP + Glutaredoxin (oxidized) + 2 H+ + Sulfite | cytosol | - | k141_285_128 | -
FMNH2 dependent monooxygenase  pentanesulfonate | Reduced FMN + O2 + Pentanesulfonate → FMN C17H19N4O9P + H2O + H+ + Pentanal + Sulfite | cytosol | - | k141_655_135 | -
FMNH2 dependent monooxygenase | Reduced FMN + O2 + Taurine → Aminoacetaldehyde + FMN C17H19N4O9P + H2O + H+ + Sulfite | cytosol | - | k141_655_135 | -
Aminoacetaldehyde oxidation | Aminoacetaldehyde + H2O + Nicotinamide adenine dinucleotide ⇌ Glycine + 2 H+ + Nicotinamide adenine dinucleotide - reduced | cytosol | - | - | -

Subsystem: Sulfur metabolism